Pathway: RNA degradation - Paenibacillus sp. FSL R5-0912
KEGG pathway paeq03018
Organism: Paenibacillus sp. FSL R5-0912 (Prokaryotes > Bacteria > Bacilli > Paenibacillus)
Genes are placed on KEGG's reference pathway by orthology. The organism may not use every step.
Class: Genetic Information Processing > Folding, sorting and degradation

The correct processing, quality control and turnover of cellular RNA molecules are critical to many aspects in the expression of genetic information. In eukaryotes, two major pathways of mRNA decay exist and both pathways are initiated by poly(A) shortening of the mRNA. In the 5' to 3' pathway, this is followed by decapping which then permits the 5' to 3' exonucleolytic degradation of transcripts. In the 3' to 5' pathway, the exosome, a large multisubunit complex, plays a key role. The exosome exists in archaeal cells, too. In bacteria, endoribonuclease E, a key enzyme involved in RNA decay and processing, organizes a protein complex called degradosome. RNase E or R interacts with the phosphate-dependent exoribonuclease polynucleotide phosphorylase, DEAD-box helicases, and additional factors in the RNA-degrading complex.

[Genes]
eno (R50912_00910): enolase [K01689; EC 4.2.1.11]
R50912_19760: polynucleotide phosphorylase [K00962; EC 2.7.7.8]
R50912_19590: DEAD/DEAH box helicase [K11927; EC 5.6.2.7]
R50912_00925: ribonuclease R [K12573; EC 3.1.13.1]
R50912_11935: RNA helicase [K05592; EC 5.6.2.7]
R50912_12360: DEAD/DEAH box helicase [K05592; EC 5.6.2.7]
R50912_06880: ATP-dependent DNA helicase RecQ [K03654; EC 5.6.2.4]
R50912_00595: transcription termination factor Rho [K03628]
R50912_19615: ribonuclease [K18682; EC 3.1.-.-]
R50912_19710: ribonuclease J [K12574; EC 3.1.-.-]
R50912_24310: ribonuclease J [K12574; EC 3.1.-.-]
R50912_12325: 6-phosphofructokinase [K00850; EC 2.7.1.11]
dnaK (R50912_25910): molecular chaperone DnaK [K04043]
groEL (R50912_05475): molecular chaperone GroEL [K04077; EC 5.6.1.7]
R50912_15140: RNA chaperone Hfq [K03666]
R50912_19085: RNA-binding protein Hfq [K03666]
R50912_18685: polyphosphate kinase [K00937; EC 2.7.4.1]
R50912_28185: DEAD/DEAH box helicase
